Lipopolysaccharide biosynthesis in Bacteroidetes oral taxon 274 str F0058
Subsystem of AGORA2 Bacteroidetes oral taxon 274 str F0058, a genome-scale metabolic model of Bacteroidetes oral taxon 274 str F0058, version 2.01. It holds 29 reactions and 7 genes.

- D-Arabinose + Pyruvate → 3-Deoxy-D-manno-2-octulosonate in the cytosol. 3-Deoxy-D-manno-octulosonate synthase (EC 4.1.2.23), no gene assigned.
- CTP + 3-Deoxy-D-manno-2-octulosonate → CMP-3-deoxy-D-manno-octulosonate + Diphosphate in the cytosol. 3-deoxy-manno-octulosonate cytidylyltransferase (EC 2.7.7.38), no gene assigned.
- CMP-3-deoxy-D-manno-octulosonate + KDO-lipid IV(A) ⇌ CMP + H+ + KDO(2)-lipid IV(A) in the cytosol. 3-deoxy-D-manno-octulosonic acid transferase (EC 2.4.99.13), no gene assigned.
- Dodecanoyl-ACP (n-C12:0ACP) + KDO(2)-lipid IV(A) → acyl carrier protein + KDO(2)-lipid IV(A) with laurate in the cytosol. Endotoxin Synthesis (lauroyl transferase) (EC 2.3.1.-), encoded by HMPREF0156_RS00645 or HMPREF0156_RS01400.
- KDO(2)-lipid IV(A) with laurate + Myristoyl-ACP (n-C14:0ACP) → acyl carrier protein + KDO(2)-lipid (A) in the cytosol. Endotoxin Synthesis (myristoyl transferase) (EC 2.3.1.-), no gene assigned.
- ADP-L-glycero-D-manno-heptose + KDO(2)-lipid (A) → ADP + H+ + heptosyl-kdo2-lipidA in the cytosol. heptosyltransferase I (LPS core synthesis) (EC 2.4.1.-), no gene assigned.
- ADP-L-glycero-D-manno-heptose + heptosyl-kdo2-lipidA → ADP + H+ + heptosyl-heptosyl-kdo2-lipidA in the cytosol. heptosyltransferase II (LPS core synthesis) (EC 2.4.1.-), no gene assigned.
- ATP + heptosyl-heptosyl-kdo2-lipidA → ADP + H+ + phospho-heptosyl-heptosyl-kdo2-lipidA in the cytosol. LPS heptose kinase I (LPS core synthesis) (EC 2.7.1.166), no gene assigned.
- ADP-L-glycero-D-manno-heptose + phospho-heptosyl-heptosyl-kdo2-lipidA → ADP + H+ + heptosyl-phospho-heptosyl-heptosyl-kdo2-lipidA in the cytosol. heptosyltransferase III (LPS core synthesis) (EC 2.4.1.-), no gene assigned.
- ATP + heptosyl-phospho-heptosyl-heptosyl-kdo2-lipidA → ADP + H+ + phospho-heptosyl-phospho-heptosyl-heptosyl-kdo2-lipidA in the cytosol. LPS heptose kinase II (LPS core synthesis) (EC 2.7.1.167), no gene assigned.
- CMP-3-deoxy-D-manno-octulosonate + phospho-heptosyl-phospho-heptosyl-heptosyl-kdo2-lipidA → CMP + H+ + kdo-phospho-heptosyl-phospho-heptosyl-heptosyl-kdo2-lipidA in the cytosol. 3-deoxy-D-manno-octulosonic acid transferase III (LPS core biosynthesis) (EC 2.4.99.12), no gene assigned.
- dTDP-L-rhamnose + kdo-phospho-heptosyl-phospho-heptosyl-heptosyl-kdo2-lipidA → dTDP + H+ + inner core oligosaccharide lipid A (E coli) in the cytosol. rhamnosyltransferase I (LPS core biosynthesis) (EC 2.4.1.-), no gene assigned.
- inner core oligosaccharide lipid A (E coli) + UDPglucose → glucosyl-inner core oligosaccharide lipid A + H+ + UDP in the cytosol. glucosyltransferase I (LPS core synthesis) (EC 2.4.1.-), no gene assigned.
- glucosyl-inner core oligosaccharide lipid A + UDPglucose → galactosyl-glucosyl-inner core oligosaccharide lipid A + H+ + UDP in the cytosol. galactosyltransferase I (LPS core synthesis) (EC 2.4.1.-), no gene assigned.
- galactosyl-glucosyl-inner core oligosaccharide lipid A + UDPglucose → glucosyl-galactosyl-glucosyl-inner core oligosaccharide lipid A + H+ + UDP in the cytosol. glucosyltransferase II (LPS core synthesis) (EC 2.4.1.-), no gene assigned.
- glucosyl-galactosyl-glucosyl-inner core oligosaccharide lipid A + UDPglucose → glucosyl-glucosyl-galactosyl-glucosyl-inner core oligosaccharide lipid A + H+ + UDP in the cytosol. glucosyltransferase III (LPS core synthesis) (EC 2.4.1.-), no gene assigned.
- ADP-L-glycero-D-manno-heptose + glucosyl-glucosyl-galactosyl-glucosyl-inner core oligosaccharide lipid A → ADP + core oligosaccharide lipid A + H+ in the cytosol. heptosyltransferase IV (LPS core synthesis) (EC 2.4.1.56), no gene assigned.
- CMP-3-deoxy-D-manno-octulosonate + 2,3,23-Tetrakis(beta-hydroxymyristoyl)-D-glucosaminyl-1,6-beta-D-glucosamine 1,4-bisphosphate → CMP + H+ + KDO-lipid IV(A) in the cytosol. 3-deoxy-D-manno-octulosonic acid transferase (EC 2.4.99.12), no gene assigned.
- Sedoheptulose 7-phosphate ⇌ D-Glycero-D-manno-heptose 7-phosphate in the cytosol. sedoheptulose 7-phosphate isomerase (reversible) (EC 5.3.1.-), no gene assigned.
- ATP + D-Glycero-D-manno-heptose 7-phosphate → ADP + D-Glycero-D-manno-heptose 1,7-bisphosphate + H+ in the cytosol. D-glycero-D-manno-heptose 7-phosphate kinase (EC 2.7.1.167, 2.7.7.70), no gene assigned.
- D-Glycero-D-manno-heptose 1,7-bisphosphate + H2O → D-Glycero-D-manno-heptose 1-phosphate + phosphate in the cytosol. D-glycero-D-manno-heptose 1,7-bisphosphate phosphatase (EC 3.1.3.82, 3.1.3.83), no gene assigned.
- ATP + D-Glycero-D-manno-heptose 1-phosphate + H+ → ADP-D-glycero-D-manno-heptose + Diphosphate in the cytosol. D-glycero-D-manno-hepose 1-phosphate adenyltransferase (EC 2.7.1.167, 2.7.7.70), no gene assigned.
- ADP-D-glycero-D-manno-heptose → ADP-L-glycero-D-manno-heptose in the cytosol. ADP-D-glycero-D-manno-heptose epimerase (EC 5.1.3.20), no gene assigned.
- dTDP-4-dehydro-6-deoxy-L-mannose(2-) + H+ + NADPH ⇌ dTDP-L-rhamnose + NADP+ in the cytosol. dTDP-4-dehydrorhamnose reductase, reversible (EC 1.1.1.133), encoded by HMPREF0156_RS02275.
- H2O + UDP-3-O-(3-hydroxytetradecanoyl)-N-acetylglucosamine → Acetate + UDP-3-O-(3-hydroxytetradecanoyl)-D-glucosamine in the cytosol. UDP-3-O-acetylglucosamine deacetylase (EC 3.5.1.108), no gene assigned.
- (R)-3-Hydroxytetradecanoyl-[acyl-carrier protein] + UDP-3-O-(3-hydroxytetradecanoyl)-D-glucosamine → acyl carrier protein + H+ + UDP-2,3-bis(3-hydroxytetradecanoyl)glucosamine in the cytosol. UDP-3-O-(3-hydroxymyristoyl)glucosamine acyltransferase (EC 2.3.1.191), encoded by HMPREF0156_RS02550.
- 2,3-Bis(3-hydroxytetradecanoyl)-beta-D-glucosaminyl 1-phosphate + UDP-2,3-bis(3-hydroxytetradecanoyl)glucosamine → H+ + Lipid A Disaccharide + UDP in the cytosol. Lipid A disaccaride synthase (EC 2.4.1.182), encoded by HMPREF0156_RS07025.
- ATP + Lipid A Disaccharide → ADP + H+ + 2,3,23-Tetrakis(beta-hydroxymyristoyl)-D-glucosaminyl-1,6-beta-D-glucosamine 1,4-bisphosphate in the cytosol. Tetraacyldisaccharide 4kinase (EC 2.7.1.130), encoded by HMPREF0156_RS01710.
- H2O + UDP-2,3-bis(3-hydroxytetradecanoyl)glucosamine → 2 H+ + 2,3-Bis(3-hydroxytetradecanoyl)-beta-D-glucosaminyl 1-phosphate + UMP in the cytosol. UDP-sugar hydrolase (EC 3.6.1.45), encoded by HMPREF0156_RS08030.

Genes: HMPREF0156_RS00645, HMPREF0156_RS01400, HMPREF0156_RS07025, HMPREF0156_RS02275, HMPREF0156_RS01710, HMPREF0156_RS02550, HMPREF0156_RS08030